One subsystem of Draft network from bsub st, a genome-scale metabolic model of Ralstonia pseudosolanacearum GMI1000: 67 reactions and 40 genes.

1. aspartate carbamoyltransferase, EC 2.1.3.2
   L Aspartate + Carbamoyl phosphate → Phosphate + N Carbamoyl L aspartate + H  (cytosol)
   Genes: RSc0678

2. dihydroorotase, EC 3.5.2.3
   H2O + S Dihydroorotate ⇌ H + N Carbamoyl L aspartate  (cytosol)
   Genes: RSc0679

3. cytidylate kinase CMP, EC 2.7.4.14
   CMP + ATP ⇌ ADP + CDP  (cytosol)
   Genes: RSc0908

4. ribonucleoside diphosphate reductase CDP, EC 1.17.4.1
   CDP + Reduced thioredoxin → Oxidized thioredoxin + dCDP + H2O  (cytosol)
   Genes: no_ortholog and RSc2805

5. cytidylate kinase dCMP, EC 2.7.4.14
   dCMP + ATP ⇌ ADP + dCDP  (cytosol)
   Genes: RSc0908

6. nucleoside diphosphate kinase ATPdCDP, EC 2.7.4.6
   ATP + dCDP ⇌ ADP + dCTP  (cytosol)
   Genes: RSc1211

7. NAD kinase dCTP, EC 2.7.1.23
   NAD+ + dCTP → dCDP + H + NADP+  (cytosol)
   Genes: RSc2650

8. nucleoside diphosphate kinase ATPCDP, EC 2.7.4.6
   CDP + ATP ⇌ CTP + ADP  (cytosol)
   Genes: RSc1211

9. adenosylhomocysteine nucleosidase, EC 3.2.2.9
   S Adenosyl L homocysteine + H2O → S Ribosyl L homocysteine + Adenine  (cytosol)
   Genes: RSc3374

10. adenine phosphoribosyltransferase, EC 2.4.2.7
   5 Phospho alpha D ribose 1 diphosphate + Adenine → AMP + Diphosphate  (cytosol)
   Genes: RSc0417

11. adenylate kinase Inorganic triphosphate, EC 2.7.4.3
   AMP + Inorganic triphosphate ⇌ ADP + Diphosphate  (cytosol)
   Genes: RSc2533

12. adenylate kinase, EC 2.7.4.3
   ATP + AMP ⇌ 2 ADP  (cytosol)
   Genes: RSc2533

13. dihydoorotic acid dehydrogenase, EC 1.3.3.1
   O2 + S Dihydroorotate ⇌ Hydrogen peroxide + Orotate  (cytosol)
   Genes: RSc1619 and no_ortholog

14. ribonucleoside diphosphate reductase UDP, EC 1.17.4.1
   Reduced thioredoxin + UDP → H2O + dUDP + Oxidized thioredoxin  (cytosol)
   Genes: no_ortholog and RSc2805

15. nucleoside diphosphate kinase ATPdUDP, EC 2.7.4.6
   ATP + dUDP ⇌ dUTP + ADP  (cytosol)
   Genes: RSc1211

16. uridylate kinase dUMP, EC 2.7.4.4
   ATP + dUMP ⇌ ADP + dUDP  (cytosol)
   Genes: RSc1784

17. Allantoate aminohydrolase reversible, EC 3.5.3.4
   H2O + Allantoate ⇌ Ureidoglycolate + Urea  (cytosol)

18. ribonucleoside diphosphate reductase GDP, EC 1.17.4.1
   Reduced thioredoxin + GDP → Oxidized thioredoxin + H2O + dGDP  (cytosol)
   Genes: no_ortholog and RSc2805

19. nucleoside diphosphate kinase ATPdGDP, EC 2.7.4.6
   ATP + dGDP ⇌ ADP + dGTP  (cytosol)
   Genes: RSc1211

20. NAD kinase dGTP, EC 2.7.1.23
   NAD+ + dGTP → dGDP + NADP+ + H  (cytosol)
   Genes: RSc2650

21. deoxyguanylate kinase dGMPATP, EC 2.7.4.12, 2.7.4.13, 2.7.4.8
   dGMP + ATP ⇌ ADP + dGDP  (cytosol)
   Genes: RSc2155

22. ribonucleoside diphosphate reductase ADP, EC 1.17.4.1
   Reduced thioredoxin + ADP → H2O + Oxidized thioredoxin + dADP  (cytosol)
   Genes: no_ortholog and RSc2805

23. nucleoside diphosphate kinase ATPdADP, EC 2.7.4.6
   ATP + dADP ⇌ ADP + dATP  (cytosol)
   Genes: RSc1211

24. NAD kinase dATP, EC 2.7.1.23
   NAD+ + dATP → H + NADP+ + dADP  (cytosol)
   Genes: RSc2650

25. guanylate kinase GMPdATP, EC 2.7.4.8
   GMP + dATP ⇌ dADP + GDP  (cytosol)
   Genes: RSc2155

26. deoxyadenylate kinase, EC 2.7.4.11
   ATP + dAMP ⇌ dADP + ADP  (cytosol)
   Genes: RSc2533

27. xanthine dehydrogenase, EC 1.1.1.204
   Hypoxanthine + NAD+ + H2O → H + Xanthine + Nicotinamide adenine dinucleotide reduced  (cytosol)
   Genes: (RSp0327) or (RSc1463) or (RSc2096) or (RSc1469) or (no_ortholog)

28. xanthine dehydrogenase, EC 1.1.1.204
   NAD+ + H2O + Xanthine → Nicotinamide adenine dinucleotide reduced + Urate + H  (cytosol)
   Genes: (RSp0327) or (RSc1463) or (RSc2096) or (RSc1469) or (no_ortholog)

29. uricase, EC 1.7.3.3
   2 H2O + Urate + O2 → Hydrogen peroxide + Allantoin + CO2  (cytosol)
   Genes: (RSc2116) or (no_ortholog)

30. thymidine phosphorylase, EC 2.4.2.4
   Thymidine + Phosphate ⇌ 2 Deoxy D ribose 1 phosphate + Thymine  (cytosol)
   Genes: RSc0204

31. purine nucleoside phosphatase deoxyuridine, EC 2.4.2.2
   Phosphate + Deoxyuridine ⇌ 2 Deoxy D ribose 1 phosphate + Uracil  (cytosol)
   Genes: RSc0204

32. uracil phosphoribosyltransferase, EC 2.4.2.9
   5 Phospho alpha D ribose 1 diphosphate + Uracil → UMP + Diphosphate  (cytosol)
   Genes: RSc2188

33. uridylate kinase UMP, EC 2.7.4.14, 2.7.4.22, 2.7.4.4
   ATP + UMP → UDP + ADP  (cytosol)
   Genes: (RSc1406) or (RSc0908)

34. pyrimidine nucleoside phosphorylase uracil, EC 2.4.2.2
   Uridine + Phosphate ⇌ alpha D Ribose 1 phosphate + Uracil  (cytosol)
   Genes: RSc0204

35. pyrimidine nucleoside phosphorylase cytosine, EC 2.4.2.2
   alpha D Ribose 1 phosphate + Cytosine ⇌ Cytidine + Phosphate  (cytosol)
   Genes: RSc0204

36. 5 Methylcytosine aminohydrolase, EC 3.5.4.1
   5 Methylcytosine + H + H2O ⇌ Ammonium + Thymine  (cytosol)
   Genes: RSc1451

37. deoxyguanosine kinase, EC 2.7.1.113
   Deoxyguanosine + ATP → dGMP + H + ADP  (cytosol)
   Genes: RSc2629

38. NAD kinase, EC 2.7.1.23
   ATP + NAD+ → NADP+ + H + ADP  (cytosol)
   Genes: RSc2650

39. phosphoribosylaminoimidazole synthetase, EC 6.3.3.1
   ATP + 2 Formamido N1 5 phospho D ribosyl acetamidine → H + 5 amino 1 5 phospho D ribosyl imidazole + ADP + Phosphate  (cytosol)
   Genes: RSc2623

40. phosphoribosylaminoimidazole carboxylase ATP dependent
   ATP + H2O + 5 amino 1 5 phospho D ribosyl imidazole + CO2 → Phosphate + 5 amino 1 5 phospho D ribosyl imidazole 4 carboxylate + ADP + 2 H  (cytosol)
   Genes: RSc0575 and RSc0576

41. phosphoribosylaminoimidazolesuccinocarboxamide synthase, EC 6.3.2.6
   5 amino 1 5 phospho D ribosyl imidazole 4 carboxylate + L Aspartate + ATP ⇌ H + S 2 5 Amino 1 5 phospho D ribosyl imidazole 4 carboxamidosuccinate + Phosphate + ADP  (cytosol)
   Genes: RSc0574

42. adenylosuccinate lyase, EC 4.3.2.2
   S 2 5 Amino 1 5 phospho D ribosyl imidazole 4 carboxamidosuccinate ⇌ 5 Amino 1 5 Phospho D ribosyl imidazole 4 carboxamide + Fumarate  (cytosol)
   Genes: RSc2251

43. phosphoribosylaminoimidazolecarboxamide formyltransferase, EC 2.1.2.3
   5 Amino 1 5 Phospho D ribosyl imidazole 4 carboxamide + 10 Formyltetrahydrofolate ⇌ 5 Formamido 1 5 phospho D ribosyl imidazole 4 carboxamide + 5 6 7 8 Tetrahydrofolate  (cytosol)
   Genes: RSc0504

44. IMP cyclohydrolase, EC 3.5.4.10
   5 Formamido 1 5 phospho D ribosyl imidazole 4 carboxamide → IMP + H2O  (cytosol)
   Genes: RSc0504

45. IMP dehydrogenase, EC 1.1.1.205
   H2O + NAD+ + IMP → H + Xanthosine 5 phosphate + Nicotinamide adenine dinucleotide reduced  (cytosol)
   Genes: RSc1429

46. GMP synthase glutamine hydrolysing, EC 6.3.5.2
   Xanthosine 5 phosphate + H2O + L Glutamine + ATP → AMP + L Glutamate + Diphosphate + GMP + 2 H  (cytosol)
   Genes: RSc1431

47. guanine phosphoribosyltransferase, EC 2.4.2.8
   Guanine + 5 Phospho alpha D ribose 1 diphosphate ⇌ Diphosphate + GMP  (cytosol)
   Genes: RSc2812

48. guanylate kinase GMPATP, EC 2.7.4.8
   GMP + ATP ⇌ GDP + ADP  (cytosol)
   Genes: RSc2155

49. adenylosuccinate synthetase, EC 6.3.4.4
   L Aspartate + IMP + GTP → Phosphate + N6 1 2 Dicarboxyethyl AMP + 2 H + GDP  (cytosol)
   Genes: RSc1226

50. adenylsuccinate lyase, EC 4.3.2.2
   N6 1 2 Dicarboxyethyl AMP ⇌ Fumarate + AMP  (cytosol)
   Genes: RSc2251

51. hypoxanthine phosphoribosyltransferase Hypoxanthine, EC 2.4.2.8
   5 Phospho alpha D ribose 1 diphosphate + Hypoxanthine ⇌ Diphosphate + IMP  (cytosol)
   Genes: RSc2812

52. thymidylate synthase, EC 2.1.1.45
   dUMP + 5 10 Methylenetetrahydrofolate → 7 8 Dihydrofolate + dTMP  (cytosol)
   Genes: (RSc0947) or (no_ortholog)

53. dTMP kinase, EC 2.7.4.9
   ATP + dTMP ⇌ dTDP + ADP  (cytosol)
   Genes: RSc1784

54. nucleoside diphosphate kinase ATPdTDP, EC 2.7.4.6
   ATP + dTDP ⇌ dTTP + ADP  (cytosol)
   Genes: RSc1211

55. NAD kinase dTTP, EC 2.7.1.23
   NAD+ + dTTP → dTDP + H + NADP+  (cytosol)
   Genes: RSc2650

56. nucleoside diphophate kinase ATPIDP, EC 2.7.4.6
   ATP + IDP ⇌ ADP + ITP  (cytosol)
   Genes: RSc1211

57. nucleoside diphosphate kinase ATPUDP, EC 2.7.4.6
   ATP + UDP ⇌ UTP + ADP  (cytosol)
   Genes: RSc1211

58. CTP synthase glutamine, EC 6.3.4.2
   H2O + ATP + UTP + L Glutamine → Phosphate + 2 H + ADP + CTP + L Glutamate  (cytosol)
   Genes: RSc1126

59. CTP synthase NH3, EC 6.3.4.2
   UTP + Ammonium + ATP → Phosphate + ADP + CTP + 2 H  (cytosol)
   Genes: RSc1126

60. nucleoside diphosphate kinase ATPGDP, EC 2.7.4.6
   GDP + ATP ⇌ ADP + GTP  (cytosol)
   Genes: RSc1211

61. deoxyinosine kinase
   ATP + Deoxyinosine → dIMP + ADP  (cytosol)
   Genes: RSc2629

62. GTP diphosphokinase, EC 2.7.6.5
   ATP + GTP → H + Guanosine 3 diphosphate 5 triphosphate + AMP  (cytosol)
   Genes: RSc2153

63. NAD kinase GTP, EC 2.7.1.23
   NAD+ + GTP → NADP+ + GDP + H  (cytosol)
   Genes: RSc2650

64. phosphoribosylpyrophosphate synthetase, EC 2.7.6.1
   ATP + alpha D Ribose 5 phosphate ⇌ H + 5 Phospho alpha D ribose 1 diphosphate + AMP  (cytosol)
   Genes: RSc0395

65. glutamine phosphoribosyldiphosphate amidotransferase, EC 2.4.2.14
   L Glutamine + H2O + 5 Phospho alpha D ribose 1 diphosphate → L Glutamate + 5 Phospho beta D ribosylamine + Diphosphate  (cytosol)
   Genes: RSc1976

66. phosphoribosylglycinamide synthetase, EC 6.3.4.13
   5 Phospho beta D ribosylamine + Glycine + ATP → N1 5 Phospho D ribosyl glycinamide + Phosphate + ADP + H  (cytosol)
   Genes: RSc2191

67. phosphoribosylglycinamide formyltransferase irreversible, EC 2.1.2.2
   N1 5 Phospho D ribosyl glycinamide + 10 Formyltetrahydrofolate → H + 5 6 7 8 Tetrahydrofolate + N2 Formyl N1 5 phospho D ribosyl glycinamide  (cytosol)
   Genes: RSc2454

Subsystem: Nucleotides and nucleic acids